Dioxin degradation in Koribacter versatilis (strain Ellin345)
Subsystem of Path2Models BMID000000140739, a genome-scale metabolic model of Koribacter versatilis (strain Ellin345). It holds 3 reactions and 4 genes.
The model assigns no subsystems; reactions are grouped by the KEGG pathway of their KEGG reaction, so a group may be only a fragment of its pathway. Arrows are two-way because the pipeline did not curate directions.

reaction | equation | compartment | EC | gene rule | PMID
acetaldehyde:NAD+ oxidoreductase (CoA-acetylating) | H(+) + NADH(2-) + acetyl-CoA(4-) <=> CoA + acetaldehyde + NAD(+) | intracellular | 1.2.1.10 | Acid345_0379 or MetaCyc_GHL8_1543_MONOMER | -
R03966 | (3E)-2-oxohex-3-enedioate <=> (3E)-2-oxohex-3-enedioate | intracellular | 5.3.2.-, 5.3.2.6 | Acid345_2511 or Acid345_3872 | -
4-Oxalocrotonate carboxy-lyase | H(+) + (3E)-2-oxohex-3-enedioate <=> CO(2) + 2-Hydroxy-2,4-pentadienoate | intracellular | 4.1.1.77 | - | -